GCA_000828055.2 (dienerlab/2026_strain_course): glucose and glucose-1-phosphate degradation
Organism: an organism or community that the file does not name
58 reactions and 11 genes.

reaction | equation | compartment | EC | gene rule | PMID
D-Glucose-1-phosphate phosphohydrolase | H2O + Glucose-1-phosphate -> Phosphate + D-Glucose | cytosol | 3.1.3.10 | CP010523_2_3349 or CP010523_2_5038 | -
ATP:D-glucose 6-phosphotransferase | D-Glucose + ATP -> H+ + ADP + D-glucose-6-phosphate | cytosol | 2.7.1.1, 2.7.1.2 | CP010523_2_1368 | -
alpha-D-Glucose 1-phosphate 1,6-phosphomutase | Glucose-1-phosphate <-> D-glucose-6-phosphate | cytosol | 5.4.2.2 | CP010523_2_1633 or CP010523_2_1637 or CP010523_2_3658 | -
ITP:D-glucose 6-phosphotransferase | D-Glucose + ITP -> H+ + D-glucose-6-phosphate + IDP | cytosol | 2.7.1.1, 2.7.1.2 | CP010523_2_1368 | -
dATP:D-glucose 6-phosphotransferase | D-Glucose + dATP -> H+ + D-glucose-6-phosphate + dADP | cytosol | 2.7.1.1, 2.7.1.2 | CP010523_2_1368 | -
D-glucose:ubiquinone oxidoreductase | D-Glucose + Q -> Gluconolactone + QH2 | cytosol | 1.1.5.2 | CP010523_2_2009 or CP010523_2_2269 or CP010523_2_4242 | -
D-Glucono-1,5-lactone lactonohydrolase | H2O + Gluconolactone -> H+ + GLCN | cytosol | 3.1.1.17 | - | -
gluconolactonase | H2O [cytosol] + Gluconolactone [cytosol] -> GLCN [cytosol] + H+ [extracellular space] | several | 3.1.1.17 | - | -
ATP:D-fructose 6-phosphotransferase | ATP + D-Fructose -> H+ + ADP + D-fructose-6-phosphate | cytosol | 2.7.1.1, 2.7.1.2 | CP010523_2_1368 or CP010523_2_3861 | -
ITP:D-fructose 6-phosphotransferase | D-Fructose + ITP -> H+ + IDP + D-fructose-6-phosphate | cytosol | 2.7.1.1, 2.7.1.2 | CP010523_2_1368 | -
D-Ribose 1,5-phosphomutase | Ribose 1-phosphate <-> ribose-5-phosphate | cytosol | 5.4.2.2 | CP010523_2_1633 or CP010523_2_1637 or CP010523_2_3658 or CP010523_2_4397 | -
dATP:D-fructose 6-phosphotransferase | D-Fructose + dATP -> H+ + D-fructose-6-phosphate + dADP | cytosol | 2.7.1.1, 2.7.1.2 | CP010523_2_1368 | -
ATP:D-mannose 6-phosphotransferase | ATP + D-Mannose -> H+ + ADP + D-mannose-6-phosphate | cytosol | 2.7.1.1, 2.7.1.2 | CP010523_2_1368 | -
ITP:D-mannose 6-phosphotransferase | ITP + D-Mannose -> H+ + IDP + D-mannose-6-phosphate | cytosol | 2.7.1.1, 2.7.1.2 | CP010523_2_1368 | -
dATP:D-mannose 6-phosphotransferase | dATP + D-Mannose -> H+ + D-mannose-6-phosphate + dADP | cytosol | 2.7.1.1, 2.7.1.2 | CP010523_2_1368 | -
ATP:D-glucosamine 6-phosphotransferase | ATP + GLUM -> H+ + ADP + D-Glucosamine phosphate | cytosol | 2.7.1.1, 2.7.1.2 | CP010523_2_1368 | -
ITP:D-glucosamine 6-phosphotransferase | ITP + GLUM -> H+ + IDP + D-Glucosamine phosphate | cytosol | 2.7.1.1, 2.7.1.2 | CP010523_2_1368 | -
dATP:D-glucosamine 6-phosphotransferase | dATP + GLUM -> H+ + D-Glucosamine phosphate + dADP | cytosol | 2.7.1.1, 2.7.1.2 | CP010523_2_1368 | -
L-Arabinono-1,5-lactone lactonohydrolase | H2O + L-Arabinono-1,5-lactone -> H+ + L-Arabinonate | cytosol | 3.1.1.17 | - | -
ATP:D-hexose 6-phosphotransferase | ATP + D-Hexose -> ADP + D-Hexose 6-phosphate | cytosol | 2.7.1.1, 2.7.1.2 | CP010523_2_1368 | -
ITP:D-hexose 6-phosphotransferase | ITP + D-Hexose -> IDP + D-Hexose 6-phosphate | cytosol | 2.7.1.1, 2.7.1.2 | CP010523_2_1368 | -
dATP:D-hexose 6-phosphotransferase | dATP + D-Hexose -> dADP + D-Hexose 6-phosphate | cytosol | 2.7.1.1, 2.7.1.2 | CP010523_2_1368 | -
ATP:D-hexose 6-phosphotransferase | ATP + Sorbitol -> H+ + ADP + Sorbitol 6-phosphate | cytosol | 2.7.1.1, 2.7.1.2 | CP010523_2_1368 | -
ITP:D-hexose 6-phosphotransferase | ITP + Sorbitol -> H+ + IDP + Sorbitol 6-phosphate | cytosol | 2.7.1.1, 2.7.1.2 | CP010523_2_1368 | -
dATP:D-hexose 6-phosphotransferase | dATP + Sorbitol -> H+ + dADP + Sorbitol 6-phosphate | cytosol | 2.7.1.1, 2.7.1.2 | CP010523_2_1368 | -
L-Gulono-1,4-lactone lactonohydrolase | H2O + L-Gulonolactone <-> H+ + Gulonate | cytosol | 3.1.1.17 | - | -
alpha-D-Hexose 1-phosphate 1,6-phosphomutase | alpha-D-Hexose 1-phosphate <-> alpha-D-Hexose 6-phosphate | cytosol | 5.4.2.2 | CP010523_2_1633 or CP010523_2_1637 or CP010523_2_3658 | -
epsilon-Caprolactone lactonohydrolase | H2O + 2-Oxepanone -> H+ + 6-Hydroxyhexanoate | cytosol | 3.1.1.17 | - | -
L-Dehydroascorbate lactonohydrolase | H2O + Dehydroascorbate -> 2,3-Dioxo-L-gulonate | cytosol | 3.1.1.17 | - | -
N-acetyl-D-galactosamine 1-phosphatase (periplasm) | H2O + N-Acetyl-D-galactosamine 1-phosphate -> Phosphate + H+ + N-Acetyl-D-chondrosamine | cytosol | 3.1.3.10 | CP010523_2_3349 or CP010523_2_5038 | -
N-acetyl-D-glucosamine 1-phosphatase (periplasm) | H2O + N-Acetyl-D-glucosamine1-phosphate -> Phosphate + N-Acetyl-D-glucosamine | cytosol | 3.1.3.10 | CP010523_2_3349 or CP010523_2_5038 | -
D-galactose 1-phosphatase | H2O + D-Galactose 1-phosphate -> Phosphate + Galactose | cytosol | 3.1.3.10 | CP010523_2_3349 or CP010523_2_5038 | -
alpha-D-glucose 1,6-phosphomutase | Glucose-1-phosphate <-> beta-D-Glucose 6-phosphate | cytosol | 5.4.2.2 | CP010523_2_1633 or CP010523_2_1637 or CP010523_2_3658 | -
D-Glucose-1-phosphate phosphohydrolase | H2O + Glucose-1-phosphate -> Phosphate + beta-D-Glucose | cytosol | 3.1.3.10 | CP010523_2_3349 or CP010523_2_5038 | -
ATP:beta-D-glucose 6-phosphotransferase | beta-D-Glucose + ATP -> H+ + ADP + beta-D-Glucose 6-phosphate | cytosol | 2.7.1.1, 2.7.1.2 | CP010523_2_1368 | -
ITP:D-glucose 6-phosphotransferase | beta-D-Glucose + ITP -> H+ + IDP + beta-D-Glucose 6-phosphate | cytosol | 2.7.1.1, 2.7.1.2 | CP010523_2_1368 | -
dATP:D-glucose 6-phosphotransferase | beta-D-Glucose + dATP -> H+ + dADP + beta-D-Glucose 6-phosphate | cytosol | 2.7.1.1, 2.7.1.2 | CP010523_2_1368 | -
D-glucose:ubiquinone oxidoreductase | beta-D-Glucose + Q -> Gluconolactone + QH2 | cytosol | 1.1.5.2 | CP010523_2_2009 or CP010523_2_2269 or CP010523_2_4242 | -
ATP:D-fructose 6-phosphotransferase | ATP + D-Fructose -> H+ + ADP + 6-O-phosphonato-beta-D-fructofuranose | cytosol | 2.7.1.1, 2.7.1.2 | CP010523_2_1368 or CP010523_2_3861 | -
ITP:D-fructose 6-phosphotransferase | D-Fructose + ITP -> H+ + IDP + 6-O-phosphonato-beta-D-fructofuranose | cytosol | 2.7.1.1, 2.7.1.2 | CP010523_2_1368 | -
alpha-D-glucose-1-phosphate phosphohydrolase | H2O + Glucose-1-phosphate -> Phosphate + ALPHA-D-GLUCOSE | cytosol | 3.1.3.10 | CP010523_2_3349 or CP010523_2_5038 | -
ITP:D-glucose 6-phosphotransferase | ITP + ALPHA-D-GLUCOSE -> H+ + IDP + 6-O-phosphonato-alpha-D-glucopyranose | cytosol | 2.7.1.1, 2.7.1.2 | CP010523_2_1368 | -
dATP:D-glucose 6-phosphotransferase | dATP + ALPHA-D-GLUCOSE -> H+ + dADP + 6-O-phosphonato-alpha-D-glucopyranose | cytosol | 2.7.1.1, 2.7.1.2 | CP010523_2_1368 | -
ATP:alpha-D-glucose 6-phosphotransferase | ATP + ALPHA-D-GLUCOSE -> H+ + ADP + 6-O-phosphonato-alpha-D-glucopyranose | cytosol | 2.7.1.1, 2.7.1.2 | CP010523_2_1368 | -
D-glucose:ubiquinone oxidoreductase | Q + ALPHA-D-GLUCOSE -> Gluconolactone + QH2 | cytosol | 1.1.5.2 | CP010523_2_2009 or CP010523_2_2269 or CP010523_2_4242 | -
D-Ribose 1,5-phosphomutase | Ribose 1-phosphate <-> alpha-D-Ribose 5-phosphate | cytosol | 5.4.2.2 | CP010523_2_1633 or CP010523_2_1637 or CP010523_2_3658 or CP010523_2_4397 | -
dATP:D-fructose 6-phosphotransferase | D-Fructose + dATP -> H+ + dADP + 6-O-phosphonato-beta-D-fructofuranose | cytosol | 2.7.1.1, 2.7.1.2 | CP010523_2_1368 | -
ATP:D-mannose 6-phosphotransferase | ATP + ALPHA-D-MANNOSE -> H+ + ADP + D-mannose-6-phosphate | cytosol | 2.7.1.1, 2.7.1.2 | CP010523_2_1368 | -
ATP:D-mannose 6-phosphotransferase | ATP + beta-D-Mannose -> H+ + ADP + D-mannose-6-phosphate | cytosol | 2.7.1.1, 2.7.1.2 | CP010523_2_1368 | -
ITP:D-mannose 6-phosphotransferase | ITP + ALPHA-D-MANNOSE -> H+ + IDP + D-mannose-6-phosphate | cytosol | 2.7.1.1, 2.7.1.2 | CP010523_2_1368 | -
ITP:D-mannose 6-phosphotransferase | ITP + beta-D-Mannose -> H+ + IDP + D-mannose-6-phosphate | cytosol | 2.7.1.1, 2.7.1.2 | CP010523_2_1368 | -
dATP:D-mannose 6-phosphotransferase | dATP + ALPHA-D-MANNOSE -> H+ + D-mannose-6-phosphate + dADP | cytosol | 2.7.1.1, 2.7.1.2 | CP010523_2_1368 | -
dATP:D-mannose 6-phosphotransferase | dATP + beta-D-Mannose -> H+ + D-mannose-6-phosphate + dADP | cytosol | 2.7.1.1, 2.7.1.2 | CP010523_2_1368 | -
ATP:D-glucosamine 6-phosphotransferase | ATP + beta-D-Glucosamine -> H+ + ADP + D-Glucosamine phosphate | cytosol | 2.7.1.1, 2.7.1.2 | CP010523_2_1368 | -
ITP:D-glucosamine 6-phosphotransferase | ITP + beta-D-Glucosamine -> H+ + IDP + D-Glucosamine phosphate | cytosol | 2.7.1.1, 2.7.1.2 | CP010523_2_1368 | -
dATP:D-glucosamine 6-phosphotransferase | dATP + beta-D-Glucosamine -> H+ + D-Glucosamine phosphate + dADP | cytosol | 2.7.1.1, 2.7.1.2 | CP010523_2_1368 | -
ATP:D-fructose 6-phosphotransferase | ATP + FRUCTOSE -> H+ + ADP + 6-O-phosphonato-beta-D-fructofuranose | cytosol | 2.7.1.1, 2.7.1.2 | CP010523_2_1368 or CP010523_2_3861 | -
alpha-D-glucose-1-phosphate phosphohydrolase | H2O + Glucose-1-phosphate -> Phosphate + (2R,3S,4R,5R)-2,3,4,5,6-pentahydroxyhexanal | cytosol | 3.1.3.10 | CP010523_2_3349 or CP010523_2_5038 | -

Genes: CP010523_2_1368, CP010523_2_3349, CP010523_2_5038, CP010523_2_3861, CP010523_2_1633, CP010523_2_1637, CP010523_2_3658, CP010523_2_4397, CP010523_2_2009, CP010523_2_2269, CP010523_2_4242